C4 photosynthetic carbon assimilation cycle, PEPCK type in Oryza sativa
Subsystem of Oryza_sativa_SEED_model (dengxiao01/model_contorl), a genome-scale metabolic model of Oryza sativa. It holds 3 reactions.
The model file names no subsystems; reactions are grouped by the subsystem or pathway that their identifiers have in BiGG, VMH, KEGG or MetaCyc, so a group may be only a fragment of its pathway.

- Phosphoenolpyruvate [stroma_0] <-> Phosphoenolpyruvate [cytosol_0]. transport of PEP d0, encoded by unknown gene.
- Phosphoenolpyruvate [mitochondria_0] <-> Phosphoenolpyruvate [cytosol_0]. transport of PEP m0, encoded by unknown gene.
- Phosphoenolpyruvate [peroxisome_0] <-> Phosphoenolpyruvate [cytosol_0]. transport of PEP x0, encoded by unknown gene.